SRR9220127.asm1 (Gibbons-Lab/2021_microbiome_course_data): Fatty acid activation
Organism: an organism or community that the file does not name
7 reactions and 11 genes.
The model file names no subsystems; reactions are grouped by the subsystem or pathway that their identifiers have in BiGG, VMH, KEGG or MetaCyc, so a group may be only a fragment of its pathway.

1. Fatty acid  CoA ligase  hexadecanoate (FACOAL160), EC 6.2.1.3
   ATP + CoA + Hexadecanoate (n-C16:0) => AMP + Palmitoyl-CoA (n-C16:0CoA) + Diphosphate  (cytosol)
   Genes: k141_173_13 or k141_308_15 or k141_30_18 or k141_343_1 or k141_364_4 or k141_422_8 or k141_648_110 or k141_654_95 or k141_729_10 or k141_834_4
   Rhea 30751, 30752; KEGG R01280; MetaNetX MNXR99153

2. Fatty acid  CoA ligase  hexadecenoate (FACOAL161)
   ATP + CoA + Hexadecenoate (n-C16:1) => AMP + Hexadecenoyl-CoA (n-C16:1CoA) + Diphosphate  (cytosol)
   Genes: k141_173_13 or k141_308_15 or k141_30_18 or k141_343_1 or k141_364_4 or k141_648_110 or k141_654_95 or k141_834_4
   MetaNetX MNXR99156

3. Fatty acid  CoA ligase  octadecanoate (FACOAL180), EC 6.2.1.3
   ATP + CoA + Octadecanoate (n-C18:0) => AMP + Diphosphate + Stearoyl-CoA (n-C18:0CoA)  (cytosol)
   Genes: k141_173_13 or k141_308_15 or k141_343_1 or k141_422_8 or k141_648_110 or k141_654_95 or k141_834_4
   Rhea 33615, 33616; MetaNetX MNXR99164

4. Fatty acid  CoA ligase  octadecenoate (FACOAL181)
   ATP + CoA + Octadecenoate (n-C18:1) => AMP + Octadecenoyl-CoA (n-C18:1CoA) + Diphosphate  (cytosol)
   Genes: k141_173_13 or k141_308_15 or k141_30_18 or k141_343_1 or k141_364_4 or k141_648_110 or k141_654_95 or k141_729_10 or k141_774_48 or k141_834_4
   MetaNetX MNXR99168

5. Fatty-acid--CoA ligase (FACOAL1812)
   ATP + CoA + Vaccenic acid => AMP + Diphosphate + Vaccenyl coenzyme A  (cytosol)
   Genes: k141_308_15 or k141_343_1 or k141_654_95
   MetaNetX MNXR99170

6. Linoleic acid:CoA ligase (AMP-forming) (FACOAL1821), EC 6.2.1.3
   ATP + CoA + Linoleic acid (all cis C18:2) n-6 => AMP + Linoleic coenzyme A + Diphosphate  (cytosol)
   Genes: k141_173_13 or k141_308_15 or k141_343_1 or k141_648_110 or k141_654_95 or k141_834_4
   Rhea 33651, 33652; MetaNetX MNXR99175

7. Fatty-acid--CoA ligase (octanoate) (FACOAL80), EC 6.2.1.3
   ATP + CoA + Octanoate (n-C8:0) => AMP + Octanoyl-CoA (n-C8:0CoA) + Diphosphate  (cytosol)
   Genes: k141_173_13 or k141_308_15 or k141_343_1 or k141_648_110 or k141_654_95 or k141_729_10 or k141_834_4
   Rhea 33631, 33632; MetaNetX MNXR99205